One subsystem of Stanieria-Cyanosphaera (paromita98/RECONSTRUCTION-OF-GENOME-SCALE-METABOLIC-MODEL), a genome-scale metabolic model of Stanieria cyanosphaera: 8 reactions.

1. ATP:thiamine diphosphotransferase, EC 2.7.6.2
   ATP + Thiamin => H+ + TPP + AMP  (cytosol)
   KEGG R00619; MetaNetX MNXR104886

2. ATP:thiamine-diphosphate phosphotransferase, EC 2.7.6.2
   TPP + ATP => ADP + Thiamin triphosphate  (cytosol)
   KEGG R00616; MetaNetX MNXR104888

3. Thiamin hydrolase, EC 3.5.99.2
   H2O + Thiamin => H+ + Toxopyrimidine + 4-Methyl-5--2-hydroxyethyl-thiazole  (cytosol)
   KEGG R02133; MetaNetX MNXR104901

4. ATP:4-amino-5-hydroxymethyl-2-methylpyrimidine 5-phosphotransferase, EC 2.7.1.49
   ATP + Toxopyrimidine => H+ + ADP + 4-Amino-5-phosphomethyl-2-methylpyrimidine  (cytosol)
   KEGG R03471; MetaNetX MNXR100664

5. ATP:4-amino-2-methyl-5-phosphomethylpyrimidine phosphotransferase, EC 2.7.4.7
   H+ + ATP + 4-Amino-5-phosphomethyl-2-methylpyrimidine <=> ADP + 4-Amino-2-methyl-5-diphosphomethylpyrimidine  (cytosol)
   KEGG R04509; MetaNetX MNXR103045

6. 2-methyl-4-amino-5-hydroxymethylpyrimidine-diphosphate:4-methyl-5-(2-phosphoethyl)-thiazole 2-methyl-4-aminopyridine-5-methenyltransferase, EC 2.5.1.3
   4-Methyl-5--2-phosphoethyl-thiazole + 4-Amino-2-methyl-5-diphosphomethylpyrimidine => PPi + Thiamine phosphate  (cytosol)
   KEGG R03223; MetaNetX MNXR104908

7. thiamine-phosphate diphosphorylase, EC 2.5.1.3
   H+ + 4-Amino-2-methyl-5-diphosphomethylpyrimidine + 2-(2-Carboxy-4-methylthiazol-5-yl)ethyl phosphate => PPi + CO2 + Thiamine phosphate  (cytosol)

8. ATP:4-methyl-5-(2-hydroxyethyl)-thiazole 2-phosphotransferase, EC 2.7.1.50
   ATP + 4-Methyl-5--2-hydroxyethyl-thiazole => H+ + ADP + 4-Methyl-5--2-phosphoethyl-thiazole  (cytosol)
   KEGG R04448; MetaNetX MNXR100611

Subsystem: thiamine salvage IV (yeast)